Escherichia coli (SysBioChalmers/MESBcourse): genome-scale metabolic model of Escherichia coli
File iECD_1391.xml in the GitHub repository SysBioChalmers/MESBcourse.
This file was generated using the exportModel function in RAVEN Toolbox 2 and OutputSBML in libSBML

The model has 2732 reactions, 1944 metabolites and 1390 genes. Metabolites by compartment: cytoplasm 1084, periplasm 475, extracellular 385.

Subsystems (reactions, genes):
- Exchange and demand reactions: 344, 0
- Transport, Inner Membrane: 325, 239
- Transport, Outer Membrane Porin: 271, 11
- Glycerophospholipid Metabolism: 246, 24
- Cofactor and Prosthetic Group Biosynthesis: 226, 191
- Alternate Carbon Metabolism: 191, 169
- Nucleotide Salvage Pathway: 141, 79
- Cell Envelope Biosynthesis: 133, 52
- Inorganic Ion Transport and Metabolism: 117, 84
- Lipopolysaccharide Biosynthesis / Recycling: 56, 43
- Exchange: 54, 5
- Membrane Lipid Metabolism: 52, 17
- Oxidative Phosphorylation: 48, 94
- Transport, Outer Membrane: 44, 26
- Arginine and Proline Metabolism: 41, 41
- Murein Recycling: 38, 29
- Unassigned: 28, 37
- Purine and Pyrimidine Biosynthesis: 26, 23
- Tyrosine, Tryptophan, and Phenylalanine Metabolism: 23, 24
- tRNA Charging: 22, 24
- Glycolysis/Gluconeogenesis: 22, 33
- Transport: 20, 15
- Threonine and Lysine Metabolism: 19, 19
- Transport Outer Membrane Porin: 18, 4
- Valine, Leucine, and Isoleucine Metabolism: 16, 15
- Murein Biosynthesis: 15, 10
- Citric Acid Cycle: 14, 21
- Cysteine Metabolism: 14, 25
- Methionine Metabolism: 14, 13
- Glycine and Serine Metabolism: 14, 14
- Nitrogen Metabolism: 13, 16
- Pyruvate Metabolism: 11, 32
- Pentose Phosphate Pathway: 11, 13
- Alanine and Aspartate Metabolism: 10, 13
- Histidine Metabolism: 10, 9
- 4 hydroxyphenylacetate catabolism: 9, 8
- Methylglyoxal Metabolism: 9, 8
- Folate Metabolism: 9, 10
- Aromatic Acid Breakdown: 8, 10
- Lipopolysaccharide Biosynthesis Recycling: 8, 9
- Anaplerotic Reactions: 8, 10
- Transport Inner Membrane: 6, 3
- Glutamate Metabolism: 6, 10
- Inner Membrane: 5, 1
- Glyoxylate Metabolism: 4, 4
- Alternate Carbon source: 3, 5
- Lysine Metabolism: 3, 3
- penicillin breakdown: 2, 4
- Reactions with no subsystem: 2, 0
- Benzoate degradation: 1, 1
- purine metabolism: 1, 1
- Alternate Carbon metabolism: 1, 2
- Tyrosine metabolism: 1, 1
- Translation: 1, 1
- Transport Outer Membrane: 1, 5
- Tryptophan metabolism: 1, 1
- Histidine metabolism: 1, 0

Biomass reaction E. coli biomass objective function (iJO1366) - WT - with 53.95 GAM estimate: 0.000223 10-Formyltetrahydrofolate [cytoplasm] + 0.000223 2-Demethylmenaquinol 8 [cytoplasm] + 2.5e-05 [2Fe-2S] iron-sulfur cluster [cytoplasm] + 0.000248 [4Fe-4S] iron-sulfur cluster [cytoplasm] + 0.000223 5-Methyltetrahydrofolate [cytoplasm] + 0.000279 Acetyl-CoA [cytoplasm] + 0.000223 Adenosylcobalamin [cytoplasm] + 0.49915 L-Alanine [cytoplasm] + 0.000223 S-Adenosyl-L-methionine [cytoplasm] + 0.28742 L-Arginine [cytoplasm] + 0.23423 L-Asparagine [cytoplasm] + 0.23423 L-Aspartate [cytoplasm] + 54.12 ATP [cytoplasm] + 0.000116 bis-molybdopterin guanine dinucleotide [cytoplasm] + 2e-06 Biotin [cytoplasm] + 0.004952 Calcium [cytoplasm] + 0.000223 chorismate [cytoplasm] + 0.004952 Chloride [cytoplasm] + 0.002944 cardiolipin (tetrahexadecanoyl, n-C16:0) [periplasm] + 0.00229 cardiolipin (tetrahexadec-9-enoyl, n-C16:1) [periplasm] + 0.00118 cardiolipin (tetraoctadec-11-enoyl, n-C18:1) [periplasm] + 0.000168 Coenzyme A [cytoplasm] + 2.4e-05 Co2+ [cytoplasm] + 0.008151 core oligosaccharide lipid A [extracellular] + 0.1298 CTP [cytoplasm] + 0.000674 Cu2+ [cytoplasm] + 0.088988 L-Cysteine [cytoplasm] + 0.024805 dATP [cytoplasm] + 0.025612 dCTP [cytoplasm] + 0.025612 dGTP [cytoplasm] + 0.024805 dTTP [cytoplasm] + 0.000223 Enterochelin [cytoplasm] + 0.000223 Flavin adenine dinucleotide oxidized [cytoplasm] + 0.006388 Fe2+ [cytoplasm] + 0.007428 Fe3+ [cytoplasm] + 0.25571 L-Glutamine [cytoplasm] + 0.25571 L-Glutamate [cytoplasm] + 0.5953 Glycine [cytoplasm] + 0.15419 Glycogen [cytoplasm] + 0.000223 Reduced glutathione [cytoplasm] + 0.20912 GTP [cytoplasm] + 48.7529 H2O [cytoplasm] + 0.000223 Heme O [cytoplasm] + 0.092056 L-Histidine [cytoplasm] + 0.28231 L-Isoleucine [cytoplasm] + 0.18569 potassium [cytoplasm] + 0.43778 L-Leucine [cytoplasm] + 3e-06 lipoate (protein bound) [cytoplasm] + 0.33345 L-Lysine [cytoplasm] + 3.1e-05 Malonyl-CoA [cytoplasm] + 0.14934 L-Methionine [cytoplasm] + 0.008253 magnesium [cytoplasm] + 0.000223 5,10-Methylenetetrahydrofolate [cytoplasm] + 0.000658 Mn2+ [cytoplasm] + 7e-06 Molybdate [cytoplasm] + 7e-06 molybdopterin cytosine dinucleotide [cytoplasm] + 7e-06 molybdopterin guanine dinucleotide [cytoplasm] + 0.000223 Menaquinol 8 [cytoplasm] + 0.001345 two linked disacharide tripeptide murein units (uncrosslinked, middle of chain) [periplasm] + 0.000605 two disacharide linked murein units, tripeptide crosslinked tetrapeptide (A2pm->D-ala) (middle of chain) [periplasm] + 0.005381 two linked disacharide tetrapeptide murein units (uncrosslinked, middle of chain) [periplasm] + 0.005448 two disacharide linked murein units, tetrapeptide corsslinked tetrapeptide (A2pm->D-ala) (middle of chain) [periplasm] + 0.000673 three disacharide linked murein units (tetrapeptide crosslinked tetrapeptide (A2pm->D-ala) & tetrapeptide corsslinked tetrapeptide (A2pm->D-ala)) (middle of chain) [periplasm] + 0.001787 Nicotinamide adenine dinucleotide [cytoplasm] + 4.5e-05 Nicotinamide adenine dinucleotide - reduced [cytoplasm] + 0.000112 Nicotinamide adenine dinucleotide phosphate [cytoplasm] + 0.000335 Nicotinamide adenine dinucleotide phosphate - reduced [cytoplasm] + 0.012379 Ammonium [cytoplasm] + 0.000307 nickel [cytoplasm] + 0.012366 phosphatidylethanolamine (dihexadecanoyl, n-C16:0) [cytoplasm] + 0.031798 phosphatidylethanolamine (dihexadecanoyl, n-C16:0) [periplasm] + 0.009618 phosphatidylethanolamine (dihexadec-9enoyl, n-C16:1) [cytoplasm] + 0.024732 phosphatidylethanolamine (dihexadec-9enoyl, n-C16:1) [periplasm] + 0.004957 phosphatidylethanolamine (dioctadec-11-enoyl, n-C18:1) [cytoplasm] + 0.012747 phosphatidylethanolamine (dioctadec-11-enoyl, n-C18:1) [periplasm] + 0.005707 Phosphatidylglycerol (dihexadecanoyl, n-C16:0) [cytoplasm] + 0.004892 Phosphatidylglycerol (dihexadecanoyl, n-C16:0) [periplasm] + 0.004439 Phosphatidylglycerol (dihexadec-9-enoyl, n-C16:1) [cytoplasm] + 0.003805 Phosphatidylglycerol (dihexadec-9-enoyl, n-C16:1) [periplasm] + 0.002288 Phosphatidylglycerol (dioctadec-11-enoyl, n-C18:1) [cytoplasm] + 0.001961 Phosphatidylglycerol (dioctadec-11-enoyl, n-C18:1) [periplasm] + 0.18002 L-Phenylalanine [cytoplasm] + 0.000223 Protoheme [cytoplasm] + 0.2148 L-Proline [cytoplasm] + 0.03327 Putrescine [cytoplasm] + 0.000223 Pyridoxal 5'-phosphate [cytoplasm] + 0.000223 Ubiquinol-8 [cytoplasm] + 0.000223 Riboflavin [cytoplasm] + 0.20968 L-Serine [cytoplasm] + 0.000223 Siroheme [cytoplasm] + 0.004126 Sulfate [cytoplasm] + 0.006744 Spermidine [cytoplasm] + 9.8e-05 Succinyl-CoA [cytoplasm] + 0.000223 5,6,7,8-Tetrahydrofolate [cytoplasm] + 0.000223 Thiamine diphosphate [cytoplasm] + 0.24651 L-Threonine [cytoplasm] + 0.055234 L-Tryptophan [cytoplasm] + 0.13399 L-Tyrosine [cytoplasm] + 5.5e-05 Undecaprenyl diphosphate [cytoplasm] + 0.1401 UTP [cytoplasm] + 0.41118 L-Valine [cytoplasm] + 0.000324 Zinc [cytoplasm] => 53.95 ADP [cytoplasm] + Biomass [cytoplasm] + 53.95 H+ [cytoplasm] + 53.9459 Phosphate [cytoplasm] + 0.74983 Diphosphate [cytoplasm]

Biomass reaction E. coli biomass objective function (iJO1366) - core - with 53.95 GAM estimate: 0.000223 10-Formyltetrahydrofolate [cytoplasm] + 2.6e-05 [2Fe-2S] iron-sulfur cluster [cytoplasm] + 0.000223 2-Octaprenyl-6-hydroxyphenol [cytoplasm] + 0.00026 [4Fe-4S] iron-sulfur cluster [cytoplasm] + 0.51369 L-Alanine [cytoplasm] + 0.000223 S-Adenosyl-L-methionine [cytoplasm] + 0.29579 L-Arginine [cytoplasm] + 0.24105 L-Asparagine [cytoplasm] + 0.24105 L-Aspartate [cytoplasm] + 54.1248 ATP [cytoplasm] + 0.000122 bis-molybdopterin guanine dinucleotide [cytoplasm] + 2e-06 Biotin [cytoplasm] + 0.005205 Calcium [cytoplasm] + 0.005205 Chloride [cytoplasm] + 0.000576 Coenzyme A [cytoplasm] + 2.5e-05 Co2+ [cytoplasm] + 0.13351 CTP [cytoplasm] + 0.000709 Cu2+ [cytoplasm] + 0.09158 L-Cysteine [cytoplasm] + 0.026166 dATP [cytoplasm] + 0.027017 dCTP [cytoplasm] + 0.027017 dGTP [cytoplasm] + 0.026166 dTTP [cytoplasm] + 0.000223 Flavin adenine dinucleotide oxidized [cytoplasm] + 0.006715 Fe2+ [cytoplasm] + 0.007808 Fe3+ [cytoplasm] + 0.26316 L-Glutamine [cytoplasm] + 0.26316 L-Glutamate [cytoplasm] + 0.61264 Glycine [cytoplasm] + 0.2151 GTP [cytoplasm] + 48.6015 H2O [cytoplasm] + 0.094738 L-Histidine [cytoplasm] + 0.29053 L-Isoleucine [cytoplasm] + 0.19519 potassium [cytoplasm] + 0.019456 KDO(2)-lipid IV(A) [extracellular] + 0.45053 L-Leucine [cytoplasm] + 0.34316 L-Lysine [cytoplasm] + 0.15369 L-Methionine [cytoplasm] + 0.008675 magnesium [cytoplasm] + 0.000223 5,10-Methylenetetrahydrofolate [cytoplasm] + 0.000691 Mn2+ [cytoplasm] + 7e-06 Molybdate [cytoplasm] + 0.013894 two disacharide linked murein units, pentapeptide crosslinked tetrapeptide (A2pm->D-ala) (middle of chain) [periplasm] + 0.001831 Nicotinamide adenine dinucleotide [cytoplasm] + 0.000447 Nicotinamide adenine dinucleotide phosphate [cytoplasm] + 0.013013 Ammonium [cytoplasm] + 0.000323 nickel [cytoplasm] + 0.017868 phosphatidylethanolamine (dihexadecanoyl, n-C16:0) [cytoplasm] + 0.045946 phosphatidylethanolamine (dihexadecanoyl, n-C16:0) [periplasm] + 0.054154 phosphatidylethanolamine (dihexadec-9enoyl, n-C16:1) [cytoplasm] + 0.02106 phosphatidylethanolamine (dihexadec-9enoyl, n-C16:1) [periplasm] + 0.18527 L-Phenylalanine [cytoplasm] + 0.000223 Protoheme [cytoplasm] + 0.22106 L-Proline [cytoplasm] + 0.000223 Pyridoxal 5'-phosphate [cytoplasm] + 0.000223 Riboflavin [cytoplasm] + 0.21579 L-Serine [cytoplasm] + 0.000223 Siroheme [cytoplasm] + 0.004338 Sulfate [cytoplasm] + 0.000223 5,6,7,8-Tetrahydrofolate [cytoplasm] + 0.000223 Thiamine diphosphate [cytoplasm] + 0.25369 L-Threonine [cytoplasm] + 0.056843 L-Tryptophan [cytoplasm] + 0.1379 L-Tyrosine [cytoplasm] + 5.5e-05 Undecaprenyl diphosphate [cytoplasm] + 0.1441 UTP [cytoplasm] + 0.42316 L-Valine [cytoplasm] + 0.000341 Zinc [cytoplasm] => 53.95 ADP [cytoplasm] + Biomass [cytoplasm] + 53.95 H+ [cytoplasm] + 53.9457 Phosphate [cytoplasm] + 0.7739 Diphosphate [cytoplasm]